A KEGG organism pathway
Organism: Eikenella corrodens (Prokaryotes > Bacteria > Betaproteobacteria > Eikenella) (part 5 of 5)
The steps and any description are KEGG's general ones. This genome's genes are matched to them by orthology.

Further reactions:
  UMP <=> UTP. UTP + H2O <=> UMP + Diphosphate (R00662, EC 3.6.1.-). Catalysed by nucleoside triphosphate pyrophosphatase: yhdE.
  UMP <=> Uridine. UMP + H2O <=> Uridine + Orthophosphate (R00963, EC 3.1.3.5). Catalysed by 5'-nucleotidase: SAMEA4412678_1310; 5'/3'-nucleotidase: surE.
  UMP <=> Uracil. UMP + Diphosphate <=> Uracil + 5-Phospho-alpha-D-ribose 1-diphosphate (R00966, EC 2.4.2.9). Catalysed by uracil phosphoribosyltransferase: upp (SAMEA4412678_2092).
  Thiamin diphosphate <=> Thiamin monophosphate. Thiamin diphosphate + H2O <=> Thiamin monophosphate + Orthophosphate (R00615, EC 3.6.1.-). Catalysed by ribosome biogenesis GTPase / thiamine phosphate phosphatase: rsgA.
  Thiamin diphosphate <=> Thiamin triphosphate. Thiamin diphosphate + ADP <=> Thiamin triphosphate + AMP (R11319, EC 2.7.4.3). Catalysed by adenylate kinase: adk.
  Inositol 1-phosphate <=> myo-Inositol. Inositol 1-phosphate + H2O <=> myo-Inositol + Orthophosphate (R01185, EC 3.1.3.25). Catalysed by myo-inositol-1(or 4)-monophosphatase: suhB_1, suhB_2.
  2-Polyprenyl-6-methoxy-1,4-benzoquinone <=> 2-Polyprenyl-3-methyl-6-methoxy-1,4-benzoquinone. 2-Polyprenyl-6-methoxy-1,4-benzoquinone + S-Adenosyl-L-methionine <=> 2-Polyprenyl-3-methyl-6-methoxy-1,4-benzoquinone + S-Adenosyl-L-homocysteine (R08774). Catalysed by demethylmenaquinone methyltransferase / 2-methoxy-6-polyprenyl-1,4-benzoquinol methylase: ubiE_1.
  meso-2,6-Diaminoheptanedioate <=> UDP-N-acetylmuramoyl-L-alanyl-gamma-D-glutamyl-meso-2,6-diaminopimelate. ATP + UDP-N-acetylmuramoyl-L-alanyl-D-glutamate + meso-2,6-Diaminoheptanedioate <=> ADP + Orthophosphate + UDP-N-acetylmuramoyl-L-alanyl-gamma-D-glutamyl-meso-2,6-diaminopimelate (R02788, EC 6.3.2.13). Catalysed by UDP-N-acetylmuramoyl-L-alanyl-D-glutamate--2,6-diaminopimelate ligase: murE (SAMEA4412678_0485).
  UDP-N-acetylmuramoyl-L-alanyl-gamma-D-glutamyl-meso-2,6-diaminopimelate <=> UDP-N-acetylmuramoyl-L-alanyl-D-glutamyl-6-carboxy-L-lysyl-D-alanyl-D-alanine. ATP + UDP-N-acetylmuramoyl-L-alanyl-gamma-D-glutamyl-meso-2,6-diaminopimelate + D-Alanyl-D-alanine <=> ADP + Orthophosphate + UDP-N-acetylmuramoyl-L-alanyl-D-glutamyl-6-carboxy-L-lysyl-D-alanyl-D-alanine (R04617, EC 6.3.2.10). Catalysed by UDP-N-acetylmuramoyl-tripeptide--D-alanyl-D-alanine ligase: murF (SAMEA4412678_0484).
  UDP-N-acetylmuramoyl-L-alanyl-D-glutamyl-6-carboxy-L-lysyl-D-alanyl-D-alanine <=> Undecaprenyl-diphospho-N-acetylmuramoyl-L-alanyl-D-glutamyl-meso-2,6-diaminopimeloyl-D-alanyl-D-alanine. UDP-N-acetylmuramoyl-L-alanyl-D-glutamyl-6-carboxy-L-lysyl-D-alanyl-D-alanine + di-trans,poly-cis-Undecaprenyl phosphate <=> UMP + Undecaprenyl-diphospho-N-acetylmuramoyl-L-alanyl-D-glutamyl-meso-2,6-diaminopimeloyl-D-alanyl-D-alanine (R05630, EC 2.7.8.13). Catalysed by phospho-N-acetylmuramoyl-pentapeptide-transferase: mraY (SAMEA4412678_0481).
  Undecaprenyl-diphospho-N-acetylmuramoyl-L-alanyl-D-glutamyl-meso-2,6-diaminopimeloyl-D-alanyl-D-alanine <=> Undecaprenyl-diphospho-N-acetylmuramoyl-(N-acetylglucosamine)-L-alanyl-D-glutamyl-meso-2,6-diaminopimeloyl-D-alanyl-D-alanine. Undecaprenyl-diphospho-N-acetylmuramoyl-L-alanyl-D-glutamyl-meso-2,6-diaminopimeloyl-D-alanyl-D-alanine + UDP-N-acetyl-alpha-D-glucosamine <=> Undecaprenyl-diphospho-N-acetylmuramoyl-(N-acetylglucosamine)-L-alanyl-D-glutamyl-meso-2,6-diaminopimeloyl-D-alanyl-D-alanine + UDP (R05032, EC 2.4.1.227). Catalysed by UDP-N-acetylglucosamine--N-acetylmuramyl-(pentapeptide) pyrophosphoryl-undecaprenol N-acetylglucosamine transferase: murG (SAMEA4412678_0476).
  D-Glucuronolactone <=> D-Glucarate. D-Glucuronolactone + NAD+ + 2 H2O <=> D-Glucarate + NADH + H+ (R02957, EC 1.2.1.3). Catalysed by aldehyde dehydrogenase (NAD+): aldA.
  O-Succinyl-L-homoserine <=> L-Homocysteine. O-Succinyl-L-homoserine + Hydrogen sulfide <=> L-Homocysteine + Succinate (R01288, EC 2.5.1.-). Catalysed by O-succinylhomoserine sulfhydrylase: metZ (SAMEA4412678_1321).
  Indole-3-acetaldehyde <=> Indole-3-acetate. Indole-3-acetaldehyde + NAD+ + H2O <=> Indole-3-acetate + NADH + H+ (R02678, EC 1.2.1.3). Catalysed by aldehyde dehydrogenase (NAD+): aldA.
  (Indol-3-yl)acetamide <=> Indole-3-acetate. (Indol-3-yl)acetamide + H2O <=> Indole-3-acetate + Ammonia (R03096, EC 3.5.1.4). Catalysed by amidase: fmdA.
  Nicotinate D-ribonucleotide <=> Nicotinate. Nicotinate D-ribonucleotide + Diphosphate + ADP + Orthophosphate <=> Nicotinate + 5-Phospho-alpha-D-ribose 1-diphosphate + ATP + H2O + H+ (R01724, EC 6.3.4.21). Catalysed by nicotinate phosphoribosyltransferase: pncB2 (SAMEA4412678_0277).
  Nicotinate <=> Nicotinamide. Nicotinamide + H2O <=> Nicotinate + Ammonia (R01268, EC 3.5.1.19). Catalysed by nicotinamidase/pyrazinamidase: SAMEA4412678_1447.
  Nicotinate D-ribonucleotide <=> Nicotinate D-ribonucleoside. Nicotinate D-ribonucleotide + H2O <=> Nicotinate D-ribonucleoside + Orthophosphate (R03346, EC 3.1.3.5). Catalysed by 5'-nucleotidase: SAMEA4412678_1310; 5'/3'-nucleotidase: surE.
  NAD+ <=> NADP+. ATP + NAD+ <=> ADP + NADP+ (R00104, EC 2.7.1.23). Catalysed by NAD+ kinase: ppnK (SAMEA4412678_0409).
  NAD+ <=> Nicotinamide. NAD+ + Histone N6-acetyl-L-lysine + H2O <=> Nicotinamide + Histone-L-lysine + O-Acetyl-ADP-ribose + H+ (R10633, EC 2.3.1.286). Catalysed by NAD-dependent protein deacetylase/lipoamidase: cobB (SAMEA4412678_1901).
  NAD+ <=> Nicotinamide. NAD+ + Protein N6-acetyl-L-lysine + H2O <=> Nicotinamide + Protein lysine + O-Acetyl-ADP-ribose + H+ (R10634, EC 2.3.1.286). Catalysed by NAD-dependent protein deacetylase/lipoamidase: cobB.
  dGDP <=> dGMP. ATP + dGMP <=> ADP + dGDP (R02090, EC 2.7.4.8). Catalysed by guanylate kinase: gmk.
  dCDP <=> dCMP. ATP + dCMP <=> ADP + dCDP (R01665, EC 2.7.4.25). Catalysed by CMP/dCMP kinase: cmk.
  L-Alanine <=> D-Alanine (R00401, EC 5.1.1.1). Catalysed by alanine racemase: dadX (SAMEA4412678_1669).
  4-Guanidinobutanamide <=> 4-Guanidinobutanoate. 4-Guanidinobutanamide + H2O <=> 4-Guanidinobutanoate + Ammonia (R03180, EC 3.5.1.4). Catalysed by amidase: fmdA.
  L-Arginine <=> D-Arginine (R00567, EC 5.1.1.10). Catalysed by amino-acid racemase: ygeA_2.
  Indole <=> L-Tryptophan. L-Serine + Indole <=> L-Tryptophan + H2O (R00674, EC 4.2.1.20). Catalysed by tryptophan synthase alpha chain: trpA; tryptophan synthase beta chain: trpB_1, trpB_2.
  Pyridoxal phosphate <=> Pyridoxamine phosphate. Pyridoxamine phosphate + H2O + Oxygen <=> Pyridoxal phosphate + Ammonia + Hydrogen peroxide (R00277, EC 1.4.3.5). Catalysed by pyridoxamine 5'-phosphate oxidase: pdxH.
  O-Phospho-L-serine <=> L-Cysteine. O-Phospho-L-serine + Hydrogen sulfide <=> L-Cysteine + Orthophosphate (R07274, EC 2.5.1.47). Catalysed by cysteine synthase: cysK.
  dTTP <=> dTMP. dTTP + H2O <=> dTMP + Diphosphate (R11323, EC 3.6.1.-). Catalysed by nucleoside triphosphate pyrophosphatase: yhdE.
  Thymidine <=> dTMP. dTMP + H2O <=> Thymidine + Orthophosphate (R01569, EC 3.1.3.5). Catalysed by 5'-nucleotidase: SAMEA4412678_1310; 5'/3'-nucleotidase: surE.
  7,8-Diaminononanoate <=> 8-Amino-7-(carboxyamino)nonanoate. 7,8-Diaminononanoate + CO2 <=> 8-Amino-7-(carboxyamino)nonanoate (R12933, EC 6.3.3.3). Catalysed by dethiobiotin synthetase: bioD1.
  Biotin <=> Biotinyl-5'-AMP. ATP + Biotin <=> Diphosphate + Biotinyl-5'-AMP (R01074, EC 6.3.4.15). Catalysed by biotin---[acetyl-CoA-carboxylase] ligase / type III pantothenate kinase: birA.
  Biotinyl-5'-AMP <=> Holo-[carboxylase]. Biotinyl-5'-AMP + Apo-[carboxylase] <=> AMP + Holo-[carboxylase] (R05145, EC 6.3.4.15). Catalysed by biotin---[acetyl-CoA-carboxylase] ligase / type III pantothenate kinase: birA.
  HCO3- <=> CO2. HCO3- + H+ <=> CO2 + H2O (R10092, EC 4.2.1.1). Catalysed by carbonic anhydrase: SAMEA4412678_0357.
  Tetrahydrobiopterin <=> 7,8-Dihydrobiopterin. Tetrahydrobiopterin + NADP+ <=> 7,8-Dihydrobiopterin + NADPH + H+ (R11765, EC 1.5.1.3). Catalysed by dihydrofolate reductase: folA.
  Reduced FMN <=> FMN. Reduced FMN + NADP+ <=> FMN + NADPH + H+ (R05706, EC 1.5.1.38). Catalysed by FMN reductase (NADPH): frp (SAMEA4412678_0356).
  Reduced FMN <=> Prenylated FMNH2. Dimethylallyl phosphate + Reduced FMN <=> Prenylated FMNH2 + Orthophosphate (R11225, EC 2.5.1.129). Catalysed by flavin prenyltransferase: bsdB_1, bsdB_2.
  Molybdoenzyme molybdenum cofactor <=> Guanylyl molybdenum cofactor. Molybdoenzyme molybdenum cofactor + GTP <=> Guanylyl molybdenum cofactor + Diphosphate (R11581, EC 2.7.7.77). Catalysed by molybdenum cofactor guanylyltransferase: mobA (SAMEA4412678_1475).
  Propanoate <=> Propanoyl phosphate. ATP + Propanoate <=> ADP + Propanoyl phosphate (R01353, EC 2.7.2.1). Catalysed by acetate kinase: ackA.
  myo-Inositol 4-phosphate <=> myo-Inositol. myo-Inositol 4-phosphate + H2O <=> myo-Inositol + Orthophosphate (R01186, EC 3.1.3.25). Catalysed by myo-inositol-1(or 4)-monophosphatase: suhB_1, suhB_2.
  Glycerone <=> Glycerol. Glycerol + NAD+ <=> Glycerone + NADH + H+ (R01034, EC 1.1.1.6). Catalysed by glycerol dehydrogenase: gldA (SAMEA4412678_1861).
  4-Aminobutyraldehyde <=> 4-Aminobutanoate. 4-Aminobutyraldehyde + NADP+ + H2O <=> 4-Aminobutanoate + NADPH + H+ (R01986, EC 1.2.1.3). Catalysed by aldehyde dehydrogenase (NAD+): aldA.
  4-Aminobutyraldehyde <=> 4-Aminobutanoate. 4-Aminobutyraldehyde + NAD+ + H2O <=> 4-Aminobutanoate + NADH + H+ (R02549, EC 1.2.1.3). Catalysed by aldehyde dehydrogenase (NAD+): aldA.
  3,4-Dihydroxymandelaldehyde <=> 3,4-Dihydroxyphenylethyleneglycol. 3,4-Dihydroxyphenylethyleneglycol + NAD+ <=> 3,4-Dihydroxymandelaldehyde + NADH + H+ (R04880, EC 1.1.1.1). Catalysed by alcohol dehydrogenase, propanol-preferring: adhA.
  L-Glutamate 5-semialdehyde <=> L-Glutamate. L-Glutamate 5-semialdehyde + NAD+ + H2O <=> L-Glutamate + NADH + H+ (R00245, EC 1.2.1.88). Catalysed by RHH-type transcriptional regulator, proline utilization regulon repressor / proline dehydrogenase / delta 1-pyrroline-5-carboxylate dehydrogenase: putA.
  sn-Glycerol 3-phosphate <=> Glycerone phosphate. sn-Glycerol 3-phosphate + NAD+ <=> Glycerone phosphate + NADH + H+ (R00842, EC 1.1.1.94). Catalysed by glycerol-3-phosphate dehydrogenase (NAD(P)+): gpsA (SAMEA4412678_0589).
  sn-Glycerol 3-phosphate <=> Glycerone phosphate. sn-Glycerol 3-phosphate + NADP+ <=> Glycerone phosphate + NADPH + H+ (R00844, EC 1.1.1.94). Catalysed by glycerol-3-phosphate dehydrogenase (NAD(P)+): gpsA.
  sn-Glycerol 3-phosphate <=> 1-Acyl-sn-glycerol 3-phosphate. Acyl phosphate + sn-Glycerol 3-phosphate <=> 1-Acyl-sn-glycerol 3-phosphate + Orthophosphate (R12241, EC 2.3.1.275). Catalysed by acyl phosphate:glycerol-3-phosphate acyltransferase: plsY (SAMEA4412678_1367).
  1-Organyl-2-lyso-sn-glycero-3-phosphocholine <=> 1-Radyl-2-acyl-sn-glycero-3-phosphocholine. 1-Radyl-2-acyl-sn-glycero-3-phosphocholine + H2O <=> 1-Organyl-2-lyso-sn-glycero-3-phosphocholine + Carboxylate (R07387, EC 3.1.1.4). Catalysed by phospholipase A1/A2: SAMEA4412678_1552.
  1,2-Diacyl-sn-glycerol <=> Phosphatidate. ATP + 1,2-Diacyl-sn-glycerol <=> ADP + Phosphatidate (R02240, EC 2.7.1.107). Catalysed by diacylglycerol kinase (ATP): dgkA (SAMEA4412678_0314).
  CDP-diacylglycerol <=> Phosphatidylglycerophosphate. CDP-diacylglycerol + sn-Glycerol 3-phosphate <=> CMP + Phosphatidylglycerophosphate (R01801, EC 2.7.8.5). Catalysed by CDP-diacylglycerol---glycerol-3-phosphate 3-phosphatidyltransferase: pgsA (SAMEA4412678_1735).
  Phosphatidylglycerophosphate <=> Phosphatidylglycerol. Phosphatidylglycerophosphate + H2O <=> Phosphatidylglycerol + Orthophosphate (R02029, EC 3.1.3.27). Catalysed by phosphatidylglycerophosphatase A: pgpA (SAMEA4412678_2014).
  Cardiolipin <=> Phosphatidylglycerol. 2 Phosphatidylglycerol <=> Cardiolipin + Glycerol (R07390, EC 2.7.8.-). Catalysed by cardiolipin synthase A/B: cls_1 (SAMEA4412678_0640), cls_2 (SAMEA4412678_2028).
  D-Glucose 6-phosphate <=> D-Fructose 6-phosphate (R00771, EC 5.3.1.9). Catalysed by glucose-6-phosphate isomerase: pgi.
  Cys-Gly <=> Glycine + L-Cysteine. Cys-Gly + H2O <=> L-Cysteine + Glycine (R00899, EC 3.4.11.1, 3.4.11.2, 3.4.13.-). Catalysed by leucyl aminopeptidase: pepA (SAMEA4412678_0036); aminopeptidase N: pepN (SAMEA4412678_1894); dipeptidase D: pepD (SAMEA4412678_0892).
  Glutathione <=> R-S-Glutathione. RX + Glutathione <=> Halide + R-S-Glutathione (R03522, EC 2.5.1.18). Catalysed by glutathione S-transferase: gst (SAMEA4412678_1760), SAMEA4412678_2037.
  R-S-Cysteinylglycine <=> S-Substituted L-cysteine. R-S-Cysteinylglycine + H2O <=> S-Substituted L-cysteine + Glycine (R04951, EC 3.4.11.1, 3.4.11.2, 3.4.13.-). Catalysed by leucyl aminopeptidase: pepA; aminopeptidase N: pepN; dipeptidase D: pepD.
  Glutathione disulfide <=> Glutathione. 2 Glutathione + ROOH <=> Glutathione disulfide + H2O + ROH (R12578, EC 1.11.1.27). Catalysed by glutathione-dependent peroxiredoxin: SAMEA4412678_1048.
  Peptide <=> L-Proline. Peptide + H2O <=> L-Proline + Peptide (R00135, EC 3.4.11.5). Catalysed by proline iminopeptidase: pip (SAMEA4412678_1856).
  L-Asparagine <=> L-Aspartate. L-Asparagine + H2O <=> L-Aspartate + Ammonia (R00485, EC 3.5.1.1). Catalysed by L-asparaginase: ansA (SAMEA4412678_1705).
  ITP <=> IMP. ITP + H2O <=> IMP + Diphosphate (R00720, EC 3.6.1.66). Catalysed by XTP/dITP diphosphohydrolase: SAMEA4412678_1993.
  ITP <=> IDP. ATP + IDP <=> ADP + ITP (R00722, EC 2.7.4.6). Catalysed by nucleoside-diphosphate kinase: ndk.
  Ethanol <=> Acetaldehyde. Ethanol + NADP+ <=> Acetaldehyde + NADPH + H+ (R00746, EC 1.1.1.2). Catalysed by alcohol dehydrogenase (NADP+): adhC2 (SAMEA4412678_1188).
  Ethanol <=> Acetaldehyde. Ethanol + NAD+ <=> Acetaldehyde + NADH + H+ (R00754, EC 1.1.1.1). Catalysed by alcohol dehydrogenase, propanol-preferring: adhA.
  ADP-ribose <=> D-Ribose 5-phosphate. ADP-ribose + H2O <=> AMP + D-Ribose 5-phosphate (R01054, EC 3.6.1.13, 3.6.1.-). Catalysed by ADP-ribose diphosphatase: nudF (SAMEA4412678_2162).
  Acyl-[acyl-carrier protein] <=> trans-2,3-Dehydroacyl-[acyl-carrier protein]. Acyl-[acyl-carrier protein] + NADP+ <=> trans-2,3-Dehydroacyl-[acyl-carrier protein] + NADPH + H+ (R01404, EC 1.3.1.10). Catalysed by enoyl-[acyl-carrier protein] reductase I: fabI.
  Deoxycytidine <=> dCMP. dCMP + H2O <=> Deoxycytidine + Orthophosphate (R01664, EC 3.1.3.5). Catalysed by 5'-nucleotidase: SAMEA4412678_1310; 5'/3'-nucleotidase: surE.
  Pyridoxal <=> Pyridoxamine. Pyridoxamine + H2O + Oxygen <=> Pyridoxal + Ammonia + Hydrogen peroxide (R01710, EC 1.4.3.5). Catalysed by pyridoxamine 5'-phosphate oxidase: pdxH.
  Pyridoxal <=> Pyridoxine. Pyridoxine + Oxygen <=> Pyridoxal + Hydrogen peroxide (R01711, EC 1.4.3.5). Catalysed by pyridoxamine 5'-phosphate oxidase: pdxH.
  (R)-S-Lactoylglutathione <=> (R)-Lactate. (R)-S-Lactoylglutathione + H2O <=> Glutathione + (R)-Lactate (R01736, EC 3.1.2.6). Catalysed by hydroxyacylglutathione hydrolase: SAMEA4412678_0847, gloB (SAMEA4412678_1340).
  O-Acetyl-L-homoserine <=> L-Homoserine. Acetyl-CoA + L-Homoserine <=> CoA + O-Acetyl-L-homoserine (R01776, EC 2.3.1.31). Catalysed by homoserine O-acetyltransferase/O-succinyltransferase: metX.
  Imidazole-4-acetaldehyde <=> Imidazole-4-acetate. Imidazole-4-acetaldehyde + NAD+ + H2O <=> Imidazole-4-acetate + NADH + H+ (R04065, EC 1.2.1.3). Catalysed by aldehyde dehydrogenase (NAD+): aldA.
  (S)-Lactaldehyde <=> Methylglyoxal. (S)-Lactaldehyde + NAD+ <=> Methylglyoxal + NADH + H+ (R10715, EC 1.1.1.6). Catalysed by glycerol dehydrogenase: gldA.
  Arachidonate <=> Phosphatidylcholine. Phosphatidylcholine + H2O <=> 1-Acyl-sn-glycero-3-phosphocholine + Arachidonate (R01317, EC 3.1.1.4). Catalysed by phospholipase A1/A2: SAMEA4412678_1552.
  Nicotinamide-beta-riboside <=> Nicotinamide D-ribonucleotide. Nicotinamide D-ribonucleotide + H2O <=> Nicotinamide-beta-riboside + Orthophosphate (R02323, EC 3.1.3.5). Catalysed by 5'-nucleotidase: SAMEA4412678_1310; 5'/3'-nucleotidase: surE.
  Nicotinamide D-ribonucleotide <=> NAD+. ATP + Nicotinamide D-ribonucleotide <=> Diphosphate + NAD+ (R00137, EC 2.7.7.18). Catalysed by nicotinate-nucleotide adenylyltransferase: nadD.
  Nicotinamide D-ribonucleotide <=> Nicotinate D-ribonucleotide. Nicotinamide D-ribonucleotide + H2O <=> Nicotinate D-ribonucleotide + Ammonia (R02322, EC 3.5.1.42). Catalysed by nicotinamide-nucleotide amidase: ygaD (SAMEA4412678_1238).
  Deoxyuridine <=> dUMP. dUMP + H2O <=> Deoxyuridine + Orthophosphate (R02102, EC 3.1.3.5). Catalysed by 5'-nucleotidase: SAMEA4412678_1310; 5'/3'-nucleotidase: surE.
  (R)-S-Lactoylglutathione <=> Methylglyoxal. (R)-S-Lactoylglutathione <=> Glutathione + Methylglyoxal (R02530, EC 4.4.1.5). Catalysed by lactoylglutathione lyase: gloA (SAMEA4412678_0225).
  beta-D-Fructose 6-phosphate <=> alpha-D-Glucose 6-phosphate. alpha-D-Glucose 6-phosphate <=> beta-D-Fructose 6-phosphate (R02740, EC 5.3.1.9). Catalysed by glucose-6-phosphate isomerase: pgi.
  3-Oxoacyl-[acyl-carrier protein] <=> (3R)-3-Hydroxyacyl-[acyl-carrier protein]. (3R)-3-Hydroxyacyl-[acyl-carrier protein] + NADP+ <=> 3-Oxoacyl-[acyl-carrier protein] + NADPH + H+ (R02767, EC 1.1.1.100). Catalysed by 3-oxoacyl-[acyl-carrier protein] reductase: fabG_1, fabG_2.
  (3R)-3-Hydroxyacyl-[acyl-carrier protein] <=> trans-2,3-Dehydroacyl-[acyl-carrier protein]. (3R)-3-Hydroxyacyl-[acyl-carrier protein] <=> trans-2,3-Dehydroacyl-[acyl-carrier protein] + H2O (R10208, EC 4.2.1.59). Catalysed by 3-hydroxyacyl-[acyl-carrier protein] dehydratase / trans-2-decenoyl-[acyl-carrier protein] isomerase: fabA; 3-hydroxyacyl-[acyl-carrier-protein] dehydratase: fabZ.
  UDP-N-acetylmuramoyl-L-alanine <=> UDP-N-acetylmuramoyl-L-alanyl-D-glutamate. ATP + UDP-N-acetylmuramoyl-L-alanine + D-Glutamate <=> ADP + Orthophosphate + UDP-N-acetylmuramoyl-L-alanyl-D-glutamate (R02783, EC 6.3.2.9). Catalysed by UDP-N-acetylmuramoylalanine--D-glutamate ligase: murD (SAMEA4412678_0479).
  UDP-N-acetylmuramoyl-L-alanyl-gamma-D-glutamyl-L-lysine <=> UDPMurNAc(oyl-L-Ala-D-gamma-Glu-L-Lys-D-Ala-D-Ala). ATP + UDP-N-acetylmuramoyl-L-alanyl-gamma-D-glutamyl-L-lysine + D-Alanyl-D-alanine <=> ADP + Orthophosphate + UDPMurNAc(oyl-L-Ala-D-gamma-Glu-L-Lys-D-Ala-D-Ala) (R04573, EC 6.3.2.10). Catalysed by UDP-N-acetylmuramoyl-tripeptide--D-alanyl-D-alanine ligase: murF.
  UDPMurNAc(oyl-L-Ala-D-gamma-Glu-L-Lys-D-Ala-D-Ala) <=> MurAc(oyl-L-Ala-D-gamma-Glu-L-Lys-D-Ala-D-Ala)-diphospho-undecaprenol. UDPMurNAc(oyl-L-Ala-D-gamma-Glu-L-Lys-D-Ala-D-Ala) + di-trans,poly-cis-Undecaprenyl phosphate <=> UMP + MurAc(oyl-L-Ala-D-gamma-Glu-L-Lys-D-Ala-D-Ala)-diphospho-undecaprenol (R05629, EC 2.7.8.13). Catalysed by phospho-N-acetylmuramoyl-pentapeptide-transferase: mraY.
  MurAc(oyl-L-Ala-D-gamma-Glu-L-Lys-D-Ala-D-Ala)-diphospho-undecaprenol <=> Undecaprenyl-diphospho-N-acetylmuramoyl-(N-acetylglucosamine)-L-alanyl-gamma-D-glutamyl-L-lysyl-D-alanyl-D-alanine. MurAc(oyl-L-Ala-D-gamma-Glu-L-Lys-D-Ala-D-Ala)-diphospho-undecaprenol + UDP-N-acetyl-alpha-D-glucosamine <=> Undecaprenyl-diphospho-N-acetylmuramoyl-(N-acetylglucosamine)-L-alanyl-gamma-D-glutamyl-L-lysyl-D-alanyl-D-alanine + UDP (R05662, EC 2.4.1.227). Catalysed by UDP-N-acetylglucosamine--N-acetylmuramyl-(pentapeptide) pyrophosphoryl-undecaprenol N-acetylglucosamine transferase: murG.
  XTP <=> Xanthosine 5'-phosphate. XTP + H2O <=> Xanthosine 5'-phosphate + Diphosphate (R02720, EC 3.6.1.66). Catalysed by XTP/dITP diphosphohydrolase: SAMEA4412678_1993.
  Pantetheine <=> Pantetheine 4'-phosphate. ATP + Pantetheine <=> ADP + Pantetheine 4'-phosphate (R02971, EC 2.7.1.33). Catalysed by biotin---[acetyl-CoA-carboxylase] ligase / type III pantothenate kinase: birA.
  UDP-N-acetylmuramoyl-L-alanine <=> UDP-N-acetylmuramate. ATP + UDP-N-acetylmuramate + L-Alanine <=> ADP + Orthophosphate + UDP-N-acetylmuramoyl-L-alanine (R03193, EC 6.3.2.8). Catalysed by UDP-N-acetylmuramate--alanine ligase: murC (SAMEA4412678_0474).
  4-Trimethylammoniobutanal <=> 4-Trimethylammoniobutanoate. 4-Trimethylammoniobutanal + NAD+ + H2O <=> 4-Trimethylammoniobutanoate + NADH + H+ (R03283, EC 1.2.1.3). Catalysed by aldehyde dehydrogenase (NAD+): aldA.
  2-Carboxy-2,5-dihydro-5-oxofuran-2-acetate <=> 2-Oxo-2,3-dihydrofuran-5-acetate. 2-Carboxy-2,5-dihydro-5-oxofuran-2-acetate <=> 2-Oxo-2,3-dihydrofuran-5-acetate + CO2 (R03470, EC 4.1.1.44). Catalysed by 4-carboxymuconolactone decarboxylase: SAMEA4412678_0860.
  3'-AMP <=> Adenosine. 3'-AMP + H2O <=> Adenosine + Orthophosphate (R01562, EC 3.1.3.6). Catalysed by 5'/3'-nucleotidase: surE.
  3'-UMP <=> Uridine. 3'-UMP + H2O <=> Uridine + Orthophosphate (R01877, EC 3.1.3.6). Catalysed by 5'/3'-nucleotidase: surE.
  Carbamate <=> Carbamoyl phosphate. ATP + Carbamate <=> ADP + Carbamoyl phosphate (R01395, EC 6.3.5.5). Catalysed by carbamoyl-phosphate synthase large subunit: carB; carbamoyl-phosphate synthase small subunit: carA.
  D-Allose 6-phosphate <=> D-Allulose 6-phosphate (R09030, EC 5.3.1.6). Catalysed by ribose 5-phosphate isomerase B: rpiB.
  Linoleate <=> Phosphatidylcholine. Phosphatidylcholine + H2O <=> 1-Acyl-sn-glycero-3-phosphocholine + Linoleate (R07064, EC 3.1.1.4). Catalysed by phospholipase A1/A2: SAMEA4412678_1552.
  Glutaminyl-tRNA <=> L-Glutamine. ATP + L-Glutamine + tRNA(Gln) <=> AMP + Diphosphate + Glutaminyl-tRNA (R03652, EC 6.1.1.18). Catalysed by glutaminyl-tRNA synthetase: glnS (SAMEA4412678_1448).
  Glutaminyl-tRNA <=> L-Glutamyl-tRNA(Gln). Glutaminyl-tRNA + L-Glutamate + Orthophosphate + ADP <=> L-Glutamyl-tRNA(Gln) + L-Glutamine + ATP + H2O (R03905, EC 6.3.5.7). Catalysed by aspartyl-tRNA(Asn)/glutamyl-tRNA(Gln) amidotransferase subunit A: gatA (SAMEA4412678_1578); aspartyl-tRNA(Asn)/glutamyl-tRNA(Gln) amidotransferase subunit B: gatB (SAMEA4412678_1575); aspartyl-tRNA(Asn)/glutamyl-tRNA(Gln) amidotransferase subunit C: gatC (SAMEA4412678_1580).
  3'-CMP <=> Cytidine. 3'-CMP + H2O <=> Cytidine + Orthophosphate (R02370, EC 3.1.3.6). Catalysed by 5'/3'-nucleotidase: surE.
  5-Hydroxyindoleacetaldehyde <=> 5-Hydroxyindoleacetate. 5-Hydroxyindoleacetaldehyde + NAD+ + H2O <=> 5-Hydroxyindoleacetate + H+ + NADH (R04903, EC 1.2.1.3). Catalysed by aldehyde dehydrogenase (NAD+): aldA.
  L-Selenocystathionine <=> Selenohomocysteine. L-Selenocystathionine + H2O <=> Selenohomocysteine + Ammonia + Pyruvate (R04941, EC 4.4.1.13). Catalysed by cysteine-S-conjugate beta-lyase: metC.
  Selenohomocysteine <=> L-Selenomethionine. Selenohomocysteine + 5-Methyltetrahydropteroyltri-L-glutamate <=> L-Selenomethionine + Tetrahydropteroyltri-L-glutamate (R09365, EC 2.1.1.14). Catalysed by 5-methyltetrahydropteroyltriglutamate--homocysteine methyltransferase: metE.
  Guanosine 3'-phosphate <=> Guanosine. Guanosine 3'-phosphate + H2O <=> Guanosine + Orthophosphate (R02148, EC 3.1.3.6). Catalysed by 5'/3'-nucleotidase: surE.
  trans-3-Chloroacrylic acid <=> trans-3-Chloroallyl aldehyde. trans-3-Chloroallyl aldehyde + H2O <=> trans-3-Chloroacrylic acid + 2 H+ (R05237, EC 1.2.1.3). Catalysed by aldehyde dehydrogenase (NAD+): aldA.
  trans-3-Chloroallyl aldehyde <=> trans-3-Chloro-2-propene-1-ol. trans-3-Chloro-2-propene-1-ol + NAD+ <=> trans-3-Chloroallyl aldehyde + NADH + H+ (R05233, EC 1.1.1.1). Catalysed by alcohol dehydrogenase, propanol-preferring: adhA.
  cis-3-Chloroacrylic acid <=> cis-3-Chloroallyl aldehyde. cis-3-Chloroallyl aldehyde + H2O <=> cis-3-Chloroacrylic acid + 2 H+ (R05238, EC 1.2.1.3). Catalysed by aldehyde dehydrogenase (NAD+): aldA.
  cis-3-Chloroallyl aldehyde <=> cis-3-Chloro-2-propene-1-ol. cis-3-Chloro-2-propene-1-ol + NAD+ <=> cis-3-Chloroallyl aldehyde + NADH + H+ (R05234, EC 1.1.1.1). Catalysed by alcohol dehydrogenase, propanol-preferring: adhA.
  Chloroacetic acid <=> Chloroacetaldehyde. Chloroacetaldehyde + NAD+ + H2O <=> Chloroacetic acid + NADH + H+ (R05286, EC 1.2.1.3). Catalysed by aldehyde dehydrogenase (NAD+): aldA.
  1-(1-Alkenyl)-sn-glycero-3-phosphoethanolamine <=> O-1-Alk-1-enyl-2-acyl-sn-glycero-3-phosphoethanolamine. O-1-Alk-1-enyl-2-acyl-sn-glycero-3-phosphoethanolamine + H2O <=> 1-(1-Alkenyl)-sn-glycero-3-phosphoethanolamine + Carboxylate (R07379, EC 3.1.1.4). Catalysed by phospholipase A1/A2: SAMEA4412678_1552.
  Propan-2-ol <=> Acetone. Propan-2-ol + NAD+ <=> Acetone + NADH + H+ (R10703, EC 1.1.1.-). Catalysed by alcohol dehydrogenase: gutB_2 (SAMEA4412678_2093).
  Propane-1,2-diol <=> Hydroxyacetone. Propane-1,2-diol + NAD+ <=> Hydroxyacetone + NADH + H+ (R10717, EC 1.1.1.6). Catalysed by glycerol dehydrogenase: gldA.
  L-Allothreonine <=> L-2-Amino-3-oxobutanoic acid. L-Allothreonine + NADP+ <=> L-2-Amino-3-oxobutanoic acid + NADPH + H+ (R10851, EC 1.1.1.381). Catalysed by 3-hydroxy acid dehydrogenase / malonic semialdehyde reductase: ydfG.
  (S)-2-Aminobutanoate <=> 2-Oxobutanoate. (S)-2-Aminobutanoate + 2-Oxoglutarate <=> 2-Oxobutanoate + L-Glutamate (R10991, EC 2.6.1.42). Catalysed by branched-chain amino acid aminotransferase: ilvK.
  (S)-2-Aminobutanoate <=> gamma-L-Glutamyl-L-2-aminobutyrate. ATP + L-Glutamate + (S)-2-Aminobutanoate <=> ADP + Orthophosphate + gamma-L-Glutamyl-L-2-aminobutyrate (R10993, EC 6.3.2.2). Catalysed by glutamate---cysteine ligase: SAMEA4412678_0496.
  gamma-L-Glutamyl-L-2-aminobutyrate <=> Ophthalmate. ATP + gamma-L-Glutamyl-L-2-aminobutyrate + Glycine <=> ADP + Orthophosphate + Ophthalmate (R10994, EC 6.3.2.3). Catalysed by glutathione synthase: gshB.
  H. pylori KDO2-lipid IVA <=> Stearoyl-KDO2-lipid IVA. Octadecanoyl-[acyl-carrier protein] + H. pylori KDO2-lipid IVA <=> Stearoyl-KDO2-lipid IVA + Acyl-carrier protein (R12193, EC 2.3.1.-). Catalysed by Kdo2-lipid IVA lauroyltransferase/acyltransferase: htrB_1, htrB_2.
  Acyl-[acyl-carrier protein] <=> Acyl phosphate. Acyl-[acyl-carrier protein] + Orthophosphate <=> Acyl phosphate + Acyl-carrier protein (R12240, EC 2.3.1.274). Catalysed by phosphate acyltransferase: plsX (SAMEA4412678_1503).
  Acyl-[acyl-carrier protein] + Malonyl-[acyl-carrier protein] <=> 3-Oxoacyl-[acyl-carrier protein] + CO2 + Acyl-carrier protein (R02768, EC 2.3.1.179, 2.3.1.41). Catalysed by 3-oxoacyl-[acyl-carrier-protein] synthase I: fabB, fabF_3; 3-oxoacyl-[acyl-carrier-protein] synthase II: fabF_1, fabF_2.

Other genes on the map:
  SAMEA4412678_2000: cbb3-type cytochrome c oxidase subunit I [K00404; EC 7.1.1.9]
  SAMEA4412678_2001: cbb3-type cytochrome c oxidase subunit II [K00405]
  ccoP2 (SAMEA4412678_2003): Cytochrome c oxidase subunit III [K00406]
  SAMEA4412678_2002: Uncharacterised protein [K00407]
  petA (SAMEA4412678_2044): Ubiquinol-cytochrome c reductase iron-sulfur subunit [K00411; EC 7.1.1.8]
  petB (SAMEA4412678_2045): Cytochrome b [K00412]
  petC (SAMEA4412678_2046): Cytochrome c1 precursor [K00413]
  atpB (SAMEA4412678_0765): F-ATPase subunit 6 [K02108]
  atpE (SAMEA4412678_0764): Lipid-binding protein [K02110]
  atpA (SAMEA4412678_0761): ATP synthase subunit alpha [K02111; EC 7.1.2.2, 7.2.2.1]
  atpD (SAMEA4412678_0759): ATP synthase subunit beta [K02112; EC 7.1.2.2, 7.2.2.1]
  atpH (SAMEA4412678_0762): F-type ATPase subunit delta [K02113]
  atpC (SAMEA4412678_0758): F-ATPase epsilon subunit [K02114]
  atpG (SAMEA4412678_0760): F-ATPase gamma subunit [K02115]
  rfaC (SAMEA4412678_0967): Lipopolysaccharide heptosyltransferase 1 [K02841; EC 2.4.99.23]
  rfaF (SAMEA4412678_1221): ADP-heptose--LPS heptosyltransferase 2 [K02843; EC 2.4.99.24]
  penA_1 (SAMEA4412678_0486): Penicillin-binding protein 2 [K03587; EC 3.4.16.4]
  pbpD (SAMEA4412678_0910): Penicillin-binding protein 4 precursor [K03814; EC 2.4.99.28]
  mrcA (SAMEA4412678_0253): Penicillin-binding protein 1A [K05366; EC 2.4.99.28, 3.4.16.4]
  penA_2 (SAMEA4412678_1584): Penicillin-binding protein 2 [K05515; EC 3.4.16.4]
  dacC_2 (SAMEA4412678_1846): D-alanyl-D-alanine carboxypeptidase dacC precursor [K07258; EC 3.4.16.4]
  dacC_1 (SAMEA4412678_0907): D-alanyl-D-alanine carboxypeptidase dacC precursor [K07259; EC 3.4.16.4, 3.4.21.-]
  SAMEA4412678_1873: Putative lipid carrier protein [K24843]

This pathway is Metabolic pathways - Eikenella corrodens.
KEGG pathway ecor01100

Modules complete in this genome:
  Valine/isoleucine biosynthesis, pyruvate => valine / 2-oxobutanoate => isoleucine (M00019)
  Cysteine biosynthesis, serine => cysteine (M00021)
  Shikimate pathway, phosphoenolpyruvate + erythrose-4P => chorismate (M00022)
  Tryptophan biosynthesis, chorismate => tryptophan (M00023)
  Phenylalanine biosynthesis, chorismate => phenylpyruvate => phenylalanine (M00024)
  Tyrosine biosynthesis, chorismate => HPP => tyrosine (M00025)
  Tetrahydrofolate biosynthesis, GTP => THF (M00126)
  De novo purine biosynthesis, PRPP + glutamine => IMP (M00048)
  Adenine ribonucleotide biosynthesis, IMP => ADP,ATP (M00049)
  Guanine ribonucleotide biosynthesis, IMP => GDP,GTP (M00050)
  De novo pyrimidine biosynthesis, glutamine (+ PRPP) => UMP (M00051)
  Pyrimidine ribonucleotide biosynthesis, UMP => UDP/UTP,CDP/CTP (M00052)
  Cytochrome c oxidase, cbb3-type (M00156)
  Deoxyribonucleotide biosynthesis, ADP/GDP/CDP/UDP => dATP/dGTP/dCTP/dUTP (M00053)
  beta-Oxidation, acyl-CoA synthesis (M00086)
  CMP-KDO biosynthesis, ribulose-5P => CMP-KDO (M00063)
  ADP-LDmanHep biosynthesis, sedoheptulose-7P => ADP-LDmanHep (M00064)
  C1-unit interconversion, prokaryotes (M00140)
  NADH:quinone oxidoreductase, prokaryotes (M00144)
  Succinate dehydrogenase, prokaryotes (M00149)
  Citrate cycle, second carbon oxidation, 2-oxoglutarate => oxaloacetate (M00011)
  Pentose phosphate pathway (Pentose phosphate cycle) (M00004)
  PRPP biosynthesis, ribose-5P => PRPP (M00005)
  Pentose phosphate pathway, oxidative phase, glucose-6P => ribulose-5P (M00006)
  NAD biosynthesis, aspartate => quinolinate => NAD (M00115)
  Glutathione biosynthesis, glutamate => glutathione (M00118)
  Pentose phosphate pathway, non-oxidative phase, fructose-6P => ribose-5P (M00007)
  Threonine biosynthesis, aspartate => homoserine => threonine (M00018)
  Coenzyme A biosynthesis, pantothenate => CoA (M00120)
  Heme biosynthesis, plants and bacteria, glutamate => heme (M00121)
  Cytochrome bc1 complex respiratory unit (M00151)
  Glycine cleavage system (M00621)
  Isoleucine biosynthesis, threonine => 2-oxobutanoate => isoleucine (M00570)
  Pimeloyl-ACP biosynthesis, BioC-BioH pathway, malonyl-ACP => pimeloyl-ACP (M00572)
  Phosphate acetyltransferase-acetate kinase pathway, acetyl-CoA => acetate (M00579)
  Leucine biosynthesis, 2-oxoisovalerate => 2-oxoisocaproate (M00432)
  Fatty acid biosynthesis, initiation (M00082)
  Fatty acid biosynthesis, elongation (M00083)
  CAM (Crassulacean acid metabolism), dark (M00168)
  Pyruvate oxidation, pyruvate => acetyl-CoA (M00307)
  Phosphatidylethanolamine (PE) biosynthesis, PA => PS => PE (M00093)
  dTDP-L-Rha biosynthesis, Glc-1P => dTDP-L-Rha (M00793)
  Lipoic acid biosynthesis, plants and bacteria, octanoyl-ACP => dihydrolipoyl-E2/H (M00881)
  Molybdenum cofactor biosynthesis, GTP => molybdenum cofactor (M00880)
  Pyrimidine deoxyribonucleotide biosynthesis, UDP => dTTP (M00938)
  Proline degradation, proline => glutamate (M00970)
  UDP-GlcNAc biosynthesis, prokaryotes, Fru-6P => UDP-GlcNAc (M00909)
  Thiamine salvage pathway, HMP/HET => TMP (M00899)
  Ubiquinone biosynthesis, O2-independent, prokaryotes, chorismate (+ polyprenyl-PP) => ubiquinol (M00989)
  UDP-MurNAc biosynthesis, Fru-6P => UDP-MurNAc (M00995)
